AGORA2 Bacteroides nov ERR2221300: Pyrimidine catabolism
Organism: Bacteroides nov ERR2221300
9 reactions and 7 genes.

1. DCMP Deaminase (DCMPDA), EC 3.5.4.12
   dCMP + H2O + H+ <-> dUMP + Ammonium  (cytosol)
   Genes: ERR2221300.contigs.RAST.CDS.482

2. 5-Nucleotidase (dUMP) (NTD1), EC 3.1.3.5, 3.1.3.89
   dUMP + H2O -> Deoxyuridine + phosphate  (cytosol)
   Genes: (ERR2221300.contigs.RAST.CDS.857 or ERR2221300.contigs.RAST.CDS.3698 or ERR2221300.contigs.RAST.CDS.856) or ERR2221300.contigs.RAST.CDS.3316

3. DUTP Diphosphatase (DUTPDP), EC 3.6.1.-, 3.6.1.23, 3.6.1.9
   dUTP + H2O -> dUMP + H+ + Diphosphate  (cytosol)
   Genes: ERR2221300.contigs.RAST.CDS.2333

4. 5-Nucleotidase (UMP) (NTD2), EC 3.1.3.5
   H2O + UMP -> phosphate + Uridine  (cytosol)
   Genes: ERR2221300.contigs.RAST.CDS.856 or ERR2221300.contigs.RAST.CDS.3698 or ERR2221300.contigs.RAST.CDS.857

5. 5-Nucleotidase (dCMP) (NTD3), EC 3.1.3.5, 3.1.3.89
   dCMP + H2O -> Deoxycytidine + phosphate  (cytosol)
   Genes: ERR2221300.contigs.RAST.CDS.3698 or ERR2221300.contigs.RAST.CDS.857 or ERR2221300.contigs.RAST.CDS.856

6. Deoxycytidine Deaminase (DCYTD), EC 3.5.4.5
   Deoxycytidine + H2O + H+ -> Deoxyuridine + Ammonium  (cytosol)
   Genes: ERR2221300.contigs.RAST.CDS.3597

7. 5-Nucleotidase (CMP) (NTD4), EC 3.1.3.5, 3.1.3.91
   CMP + H2O -> Cytidine + phosphate  (cytosol)
   Genes: ERR2221300.contigs.RAST.CDS.857 or ERR2221300.contigs.RAST.CDS.3698 or ERR2221300.contigs.RAST.CDS.856

8. Cytidine Deaminase (CYTD), EC 3.5.4.5
   Cytidine + H2O + H+ -> Ammonium + Uridine  (cytosol)
   Genes: ERR2221300.contigs.RAST.CDS.3597

9. 5-Nucleotidase (dTMP) (NTD5), EC 3.1.3.35, 3.1.3.5, 3.1.3.89
   dTMP + H2O -> phosphate + Thymidine  (cytosol)
   Genes: ERR2221300.contigs.RAST.CDS.3698 or ERR2221300.contigs.RAST.CDS.857 or ERR2221300.contigs.RAST.CDS.856